Cardiolipin Biosynthesis CL(11:0/a-13:0/i-14:0/16:0) (SMP0260354)

Organism: Mus musculus
Category: Metabolite Pathway / Metabolic

Description:
Cardiolipin (CL) is an important component of the inner mitochondrial membrane where it constitutes about 20% of the total lipid composition. It is essential for the optimal function of numerous enzymes that are involved in mitochondrial energy metabolism (Wikipedia). Cardiolipin biosynthesis occurs mainly in the mitochondria, but there also exists an alternative synthesis route for CDP-diacylglycerol that takes place in the endoplasmic reticulum. This second route may supplement this pathway. All membrane-localized enzymes are coloured dark green in the image. First, dihydroxyacetone phosphate (or glycerone phosphate) from glycolysis is used by the cytosolic enzyme glycerol-3-phosphate dehydrogenase [NAD(+)] to synthesize sn-glycerol 3-phosphate. Second, the mitochondrial outer membrane enzyme glycerol-3-phosphate acyltransferase esterifies an acyl-group to the sn-1 position of sn-glycerol 3-phosphate to form 1-acyl-sn-glycerol 3-phosphate (lysophosphatidic acid or LPA). Third, the enzyme 1-acyl-sn-glycerol-3-phosphate acyltransferase converts LPA into phosphatidic acid (PA or 1,2-diacyl-sn-glycerol 3-phosphate) by esterifying an acyl-group to the sn-2 position of the glycerol backbone. PA is then transferred to the inner mitochondrial membrane to continue cardiolipin synthesis. Fourth, magnesium-dependent phosphatidate cytidylyltransferase catalyzes the conversion of PA into CDP-diacylglycerol. Fifth, CDP-diacylglycerol--glycerol-3-phosphate 3-phosphatidyltransferase synthesizes phosphatidylglycerophosphate (PGP). Sixth, phosphatidylglycerophosphatase and protein-tyrosine phosphatase dephosphorylates PGP to form phosphatidylglycerol (PG). Last, cardiolipin synthase catalyzes the synthesis of cardiolipin by transferring a phosphatidyl group from a second CDP-diacylglycerol to PG. It requires a divalent metal cation cofactor.

Proteins:
Glycerol-3-phosphate dehydrogenase [NAD(+)], cytoplasmic (Gpd1, P13707); Glycerol-3-phosphate dehydrogenase [NAD(+)], cytoplasmic (Gpd1, Q5DTS5); 1-Acyl-sn-glycerol-3-phosphate acyltransferase epsilon (Agpat5, Q9D1E8); 1-acyl-sn-glycerol-3-phosphate acyltransferase epsilon (Agpat5, Q8CGN6); Phosphatidate cytidylyltransferase 2 (Cds2, Q99L43); Phosphatidate cytidylyltransferase 2 (Cds2, Q6NSU1); CDP-diacylglycerol--glycerol-3-phosphate 3-phosphatidyltransferase, mitochondrial (Pgs1, Q8BHF7); CDP-diacylglycerol--glycerol-3-phosphate 3-phosphatidyltransferase, mitochondrial (Pgs1, Q8R4R7); Phosphatidylglycerophosphatase and protein-tyrosine phosphatase 1 (Ptpmt1, Q66GT5); Phosphatidylglycerophosphatase and protein-tyrosine phosphatase 1 (Ptpmt1, Q9D622); Glycerol-3-phosphate acyltransferase; Cardiolipin synthase

Genes in the diagram:
Gpam, Crls1

Metabolites:
Anteisotridecanoyl-CoA; Coenzyme A; Cytidine monophosphate; Cytidine triphosphate; Dihydroxyacetone phosphate; Glycerol 3-phosphate; Hydrogen Ion; NAD; NADH; PG(16:0/16:0); Phosphate; Pyrophosphate; Undecanoyl-CoA; Water

Reactions among these elements:
1. Dihydroxyacetone phosphate + NADH => Glycerol 3-phosphate + NAD; catalysed by Glycerol-3-phosphate dehydrogenase [NAD(+)], cytoplasmic (Gpd1)

References:
PMID 3027100, PMID 3755721, PMID 3015943, PMID 1721057, PMID 16682971, PMID 16141072